Glycolysis / Gluconeogenesis in Mycobacterium avium subsp paratuberculosis K 10
Subsystem of EMBL GEMs Mycobacterium avium subsp paratuberculosis K 10, a genome-scale metabolic model of Mycobacterium avium subsp paratuberculosis K 10. It holds 22 reactions and 30 genes.
The model file names no subsystems; reactions are grouped by the subsystem or pathway that their identifiers have in BiGG, VMH, KEGG or MetaCyc, so a group may be only a fragment of its pathway.

- Ethanol + NADP+ <=> Acetaldehyde + H+ + NADPH in the cytosol. Alcohol dehydrogenase (ethanol, NADP) (EC 1.1.1.1, 1.1.1.184, 1.1.1.2), encoded by WP_003874678.1 or WP_003876579.1 or WP_031351246.1.
- D-Glycerate 2-phosphate <=> H2O + Phosphoenolpyruvate in the cytosol. Enolase (EC 4.2.1.11), encoded by WP_003877542.1 or WP_010949847.1.
- ADP + H+ + Phosphoenolpyruvate => ATP + Pyruvate in the cytosol. Pyruvate kinase (EC 2.7.1.40), encoded by WP_003877740.1.
- L-Lactate + NAD+ <=> H+ + NADH + Pyruvate in the cytosol. L-lactate dehydrogenase (EC 1.1.1.27), encoded by WP_010950253.1.
- CoA + NAD+ + Pyruvate => Acetyl-CoA + CO2 + NADH in the cytosol. Pyruvate dehydrogenase (EC 2.3.1.12), encoded by WP_003873050.1 and WP_003878160.1 and WP_003878190.1.
- ATP + H2O + Pyruvate => AMP + 2 H+ + Phosphoenolpyruvate + Phosphate in the cytosol. Phosphoenolpyruvate synthase (EC 2.7.9.2), encoded by WP_003876768.1.
- D-Fructose 1,6-bisphosphate <=> Dihydroxyacetone phosphate + Glyceraldehyde 3-phosphate in the cytosol. Fructose-bisphosphate aldolase (EC 4.1.2.13), encoded by WP_003874327.1.
- Dihydroxyacetone phosphate <=> Glyceraldehyde 3-phosphate in the cytosol. Triose-phosphate isomerase (EC 5.3.1.1), encoded by WP_003876058.1.
- Glyceraldehyde 3-phosphate + NAD+ + Phosphate <=> 3-Phospho-D-glyceroyl phosphate + H+ + NADH in the cytosol. Glyceraldehyde-3-phosphate dehydrogenase (EC 1.2.1.59), encoded by WP_003876056.1.
- 3-Phospho-D-glycerate + ATP <=> 3-Phospho-D-glyceroyl phosphate + ADP in the cytosol. Phosphoglycerate kinase (EC 2.7.2.3), encoded by WP_003877645.1.
- D-Fructose 1,6-bisphosphate + H2O => D-Fructose 6-phosphate + Phosphate in the cytosol. Fructose-bisphosphatase (EC 3.1.3.11), encoded by WP_003873531.1 or WP_003878543.1.
- D-Glucose 6-phosphate <=> D-Fructose 6-phosphate in the cytosol. Glucose-6-phosphate isomerase (EC 5.3.1.9), encoded by WP_003872837.1.
- NAD+ + Dihydrolipolprotein => H+ + NADH + Lipoylprotein in the cytosol. Glycine-cleavage complex (EC 1.8.1.4), no gene assigned.
- GTP + Oxaloacetate => CO2 + GDP + Phosphoenolpyruvate in the cytosol. PEPCK re (EC 4.1.1.32), encoded by WP_010950048.1.
- D-Glycerate 2-phosphate <=> 3-Phospho-D-glycerate in the cytosol. Phosphoglycerate mutase (EC 5.4.2.12), encoded by WP_003872206.1 or WP_003872350.1 or WP_003879129.1 or WP_003879311.1.
- D-Glucose 6-phosphate + H2O => D-Glucose + Phosphate in the cytosol. Glucose-6-phosphate phosphatase (EC 3.1.3.9), encoded by WP_003876942.1.
- ATP + D-Glucose => ADP + D-Glucose 6-phosphate + H+ in the cytosol. Hexokinase (D-glucose:ATP) (EC 2.7.1.2), encoded by WP_003873558.1 or WP_003879307.1.
- Glycogen => Branching glycogen in the cytosol. 1,4-alpha-glucan branching enzyme (glycogen -> bglycogen) (EC 2.4.1.18), encoded by WP_003877366.1.
- Branching glycogen => Glycogen in the cytosol. Glycogen debranching enzyme (bglycogen -> glycogen) (EC 2.4.1.18), encoded by WP_003874679.1.
- Glycogen + Phosphate => D-Glucose 1-phosphate in the cytosol. Glycogen phosphorylase, encoded by WP_003873202.1 or WP_003877366.1.
- ATP + D-Glucose 1-phosphate + H+ => ADPglucose + Diphosphate in the cytosol. Glucose-1-phosphate adenylyltransferase (EC 2.7.7.27), encoded by WP_003878468.1.
- ADPglucose => ADP + Glycogen + H+ in the cytosol. Glycogen synthase (ADPGlc) (EC 2.4.1.21), no gene assigned.